adenosine ribonucleotides de novo biosynthesis in Diaphorobacter nitroreducens
Subsystem of Diaphorobacter-nitroreducens (paromita98/RECONSTRUCTION-OF-GENOME-SCALE-METABOLIC-MODEL), a genome-scale metabolic model of Diaphorobacter nitroreducens. It holds 5 reactions and 3 genes.

reaction | equation | compartment | EC | gene rule | PMID
ATP:AMP phosphotransferase | H+ + ATP + AMP <-> 2 ADP | cytosol | 2.7.4.3 | NZ_CP016278_1_1387999_1388649 | -
IMP:L-aspartate ligase (GDP-forming) | GTP + L-Aspartate + IMP -> Phosphate + 2 H+ + GDP + Adenylosuccinate | cytosol | 6.3.4.4 | NZ_CP016278_1_2034313_2032943 | -
N6-(1,2-dicarboxyethyl)AMP AMP-lyase (fumarate-forming) | Adenylosuccinate <-> AMP + Fumarate | cytosol | 4.3.2.2 | NZ_CP016278_1_3381106_3379730 | -
1-(5'-Phosphoribosyl)-5-amino-4-(N-succinocarboxamide)-imidazole AMP-lyase | SAICAR <-> H+ + Fumarate + AICAR | cytosol | 4.3.2.2 | NZ_CP016278_1_3381106_3379730 | -
ATP:dAMP phosphotransferase | H+ + ATP + dAMP <-> ADP + dADP | cytosol | 2.7.4.3 | NZ_CP016278_1_1387999_1388649 | -

Genes: NZ_CP016278_1_1387999_1388649, NZ_CP016278_1_3381106_3379730, NZ_CP016278_1_2034313_2032943